Tyrosine metabolism in Synechococcus elongatus (strain PCC 7942)
Subsystem of Path2Models BMID000000140884, a genome-scale metabolic model of Synechococcus elongatus (strain PCC 7942). It holds 12 reactions and 5 genes.
The model assigns no subsystems; reactions are grouped by the KEGG pathway of their KEGG reaction, so a group may be only a fragment of its pathway. Arrows are two-way because the pipeline did not curate directions.

- H2O + dioxygen + L-Normetanephrine ⇌ NH4(+) + 3-methoxy-4-hydroxyphenylglycolaldehyde + hydrogen peroxide in the intracellular. L-Normetanephrine:oxygen oxidoreductase (deaminating) (copper-containing) (EC 1.4.3.4), encoded by Synpcc7942_0369. KEGG R04893.
- H(+) + H2O + dioxygen + Metanephrine ⇌ H(+) + 3-methoxy-4-hydroxyphenylglycolaldehyde + hydrogen peroxide + methylammonium in the intracellular. L-Metanephrine:oxygen oxidoreductase (deaminating) (flavin-containing) (EC 1.4.3.4), encoded by Synpcc7942_0369. KEGG R04894.
- H2O + R-adrenaline + dioxygen ⇌ 3,4-dihydroxymandelaldehyde + hydrogen peroxide + methylammonium in the intracellular. 4-[(1R)-1-Hydroxy-2-(methylamino)ethyl]-1,2-benzenediol:oxygen oxidoreductase(deaminating)(flavin-containing) (EC 1.4.3.4), encoded by Synpcc7942_0369. KEGG R02919.
- H(+) + H2O + dioxygen + noradrenaline ⇌ H(+) + NH4(+) + 3,4-dihydroxymandelaldehyde + hydrogen peroxide in the intracellular. 4-[(1R)-2-Amino-1-hydroxyethyl]-1,2-benzenediol:oxygen oxidoreductase(deaminating)(flavin-containing) (EC 1.4.3.4), encoded by Synpcc7942_0369. KEGG R02532.
- 3,4-dihydroxyphenylethyleneglycol + NAD(+) ⇌ H(+) + NADH(2-) + 3,4-dihydroxymandelaldehyde in the intracellular. 3,4-dihydroxyphenylethyleneglycol:NAD+ oxidoreductase (EC 1.1.1.1), encoded by Synpcc7942_0459. KEGG R04880.
- H2O + dopamine + dioxygen ⇌ 3,4-dihydroxyphenylacetaldehyde + NH4(+) + hydrogen peroxide in the intracellular. 4-(2-Aminoethyl)-1,2-benzenediol:oxygen oxidoreductase(deaminating)(flavin-containing) (EC 1.4.3.21, 1.4.3.4, 1.4.3.6, 1.4.9.2), encoded by Synpcc7942_0369. KEGG R04300.
- H2O + 3-methoxytyramine + dioxygen ⇌ NH4(+) + hydrogen peroxide + (4-hydroxy-3-methoxyphenyl)acetaldehyde in the intracellular. 3-Methoxytyramine:oxygen oxidoreductase (deaminating) (copper-containing) (EC 1.4.3.4), encoded by Synpcc7942_0369. KEGG R04890.
- H2O + dioxygen + tyramine ⇌ NH4(+) + hydrogen peroxide + (4-hydroxyphenyl)acetaldehyde in the intracellular. Tyramine:oxygen oxidoreductase(deaminating)(flavin-containing) (EC 1.4.3.21, 1.4.3.22, 1.4.3.4, 1.4.3.6, 1.4.9.2), encoded by Synpcc7942_0369. KEGG R02382.
- H(+) + H2O + dioxygen + L-tyrosine zwitterion ⇌ H(+) + NH4(+) + 3-(4-hydroxyphenyl)pyruvate + hydrogen peroxide in the intracellular. L-Tyrosine:oxygen oxidoreductase (deaminating) (EC 1.4.3.2), encoded by Synpcc7942_1030 or Synpcc7942_2545. KEGG R00729.
- 2-oxoglutarate + L-tyrosine zwitterion ⇌ 3-(4-hydroxyphenyl)pyruvate + L-glutamate in the intracellular. L-tyrosine:2-oxoglutarate aminotransferase (EC 2.6.1.1, 2.6.1.5, 2.6.1.57, 2.6.1.9), encoded by Synpcc7942_2545 or Synpcc7942_1030. KEGG R00734.
- pyruvate + L-tyrosine zwitterion ⇌ 3-(4-hydroxyphenyl)pyruvate + L-alanine zwitterion in the intracellular. L-tyrosine:pyruvate aminotransferase (EC 2.6.1.58), encoded by Synpcc7942_1030 or Synpcc7942_2545. KEGG R09254.
- H(+) + S-adenosyl-L-homocysteine + Hordenine ⇌ S-adenosyl-L-methionine + N-methyltyraminium in the intracellular. R03943 (EC 2.1.1.-), encoded by Synpcc7942_0499. KEGG R03943.

Genes: Synpcc7942_0369, Synpcc7942_0459, Synpcc7942_2545, Synpcc7942_1030, Synpcc7942_0499